Purine synthesis in Streptococcus pneumoniae GA47522
Subsystem of AGORA2 Streptococcus pneumoniae GA47522, a genome-scale metabolic model of Streptococcus pneumoniae GA47522, version 2.01. It holds 11 reactions and 9 genes.

1. adenylsuccinate lyase (ADSL1r), EC 4.3.2.2
   N6-(1,2-Dicarboxyethyl)-AMP <-> AMP + Fumarate  (cytosol)
   Genes: CN63_RS03530
   Rhea 16856; KEGG R01083; MetaNetX MNXR95493

2. adenylosuccinate lyase (ADSL2r), EC 4.3.2.2
   (S)-2-[5-Amino-1-(5-phospho-D-ribosyl)imidazole-4-carboxamido]succinate <-> 5-Amino-1-(5-Phospho-D-ribosyl)imidazole-4-carboxamide + Fumarate  (cytosol)
   Genes: CN63_RS03530
   MetaNetX MNXR95494

3. Phosphoribosylaminoimidazolecarboxamide Formyltransferase (AICART), EC 2.1.2.3
   10-Formyltetrahydrofolate + 5-Amino-1-(5-Phospho-D-ribosyl)imidazole-4-carboxamide <-> 5-Formamido-1-(5-phospho-D-ribosyl)imidazole-4-carboxamide + 5,6,7,8-Tetrahydrofolate  (cytosol)
   Genes: 760840.3.57_12.peg
   Rhea 22195; KEGG R04560; MetaNetX MNXR95639

4. IMP Cyclohydrolase (IMPC), EC 2.1.2.3, 3.5.4.10
   H2O + IMP <-> 5-Formamido-1-(5-phospho-D-ribosyl)imidazole-4-carboxamide  (cytosol)
   Genes: 760840.3.57_12.peg
   Rhea 18448; KEGG R01127; MetaNetX MNXR100783

5. Glutamine Phosphoribosyldiphosphate Amidotransferase (GLUPRT), EC 2.4.2.14
   L-glutamine + H2O + 5-Phospho-alpha-D-ribose 1-diphosphate -> L-glutamate + Diphosphate + 5-Phospho-beta-D-ribosylamine  (cytosol)
   Genes: 760840.3.53.peg
   Rhea 14908; KEGG R01072; MetaNetX MNXR100287

6. phosphoribosylglycinamide synthetase (PRAGS), EC 6.3.4.13
   ATP + Glycine + 5-Phospho-beta-D-ribosylamine -> ADP + N1-(5-Phospho-D-ribosyl)glycinamide + H+ + phosphate  (cytosol)
   Genes: 760840.3.58.peg
   MetaNetX MNXR69784

7. phosphoribosylglycinamide formyltransferase, irreversible (GARFTi), EC 2.1.2.2
   10-Formyltetrahydrofolate + N1-(5-Phospho-D-ribosyl)glycinamide -> N2-Formyl-N1-(5-phospho-D-ribosyl)glycinamide + H+ + 5,6,7,8-Tetrahydrofolate  (cytosol)
   Genes: 760840.3.55_3.peg
   MetaNetX MNXR2551

8. Phosphoribosylformylglycinamidine Synthase (PRFGS), EC 6.3.5.3
   ATP + N2-Formyl-N1-(5-phospho-D-ribosyl)glycinamide + L-glutamine + H2O -> ADP + 2-(Formamido)-N1-(5-phospho-D-ribosyl)acetamidine + L-glutamate + H+ + phosphate  (cytosol)
   Genes: 760840.3.52_5_6.peg or 760840.3.52_5_6.peg
   MetaNetX MNXR103165

9. phosphoribosylaminoimidazole synthase (PRAIS), EC 6.3.3.1
   ATP + 2-(Formamido)-N1-(5-phospho-D-ribosyl)acetamidine -> ADP + 5-amino-1-(5-phospho-D-ribosyl)imidazole + 2 H+ + phosphate  (cytosol)
   Genes: 760840.3.54_8.peg
   MetaNetX MNXR103157

10. Phosphoribosylaminoimidazole carboxylase (AIRC4), EC 4.1.1.21
   5-amino-1-(5-phospho-D-ribosyl)imidazole + ATP + Bicarbonate -> 5-amino-1-(5-phospho-D-ribosyl)imidazole-4-carboxylate + ADP + H+ + phosphate  (cytosol)
   Genes: 760840.3.60_9.peg
   MetaNetX MNXR79878

11. phosphoribosylaminoimidazolesuccinocarboxamide synthase (PRASCSi), EC 6.3.2.6
   5-amino-1-(5-phospho-D-ribosyl)imidazole-4-carboxylate + L-aspartate + ATP -> (S)-2-[5-Amino-1-(5-phospho-D-ribosyl)imidazole-4-carboxamido]succinate + ADP + H+ + phosphate  (cytosol)
   Genes: 760840.3.51_10.peg
   MetaNetX MNXR103158

Genes: CN63_RS03530, 760840.3.57_12.peg, 760840.3.60_9.peg, 760840.3.55_3.peg, 760840.3.53.peg, 760840.3.58.peg, 760840.3.54_8.peg, 760840.3.51_10.peg, 760840.3.52_5_6.peg